Model Exported from COBRA Toolbox (hongzhonglu/yeast_GEM_multi_omics_analysis): Glycerolipid metabolism (part 2 of 2)
Organism: Saccharomyces cerevisiae S288C
192 reactions and 27 genes.

98. PA kinase (1-16:1, 2-18:1), Golgi membrane (r_3337)
   phosphatidate (1-16:1, 2-18:1) + H+ + ATP <-> ADP + 1,2-diacylglycerol 3-diphosphate (1-16:1, 2-18:1)  (cytoplasm)
   Note: model.S(1640,2939) curated (PR #222)

99. PA kinase (1-18:0, 2-18:1), Golgi membrane (r_3338)
   phosphatidate (1-18:0, 2-18:1) + H+ + ATP <-> ADP + 1,2-diacylglycerol 3-diphosphate (1-18:0, 2-18:1)  (cytoplasm)
   Note: model.S(1640,2940) curated (PR #222)

100. PA kinase (1-18:1, 2-18:1), Golgi membrane (r_3339)
   phosphatidate (1-18:1, 2-18:1) + H+ + ATP <-> ADP + 1,2-diacylglycerol 3-diphosphate (1-18:1, 2-18:1)  (cytoplasm)
   Note: model.S(1640,2941) curated (PR #222)

101. acyl-CoA:sn-glycerol-3-phosphate 1-O-acyltransferase (r_4277)
   Acyl-CoA + 1-acyl-sn-glycerol 3-phosphate <-> CoA + 1,2-diacyl-sn-glycerol 3-phosphate  (cytoplasm)
   Genes: ICT1 or LOA1
   Note: added after new annotation (PR #142)

102. D-Glyceraldehyde:NAD+ oxidoreductase (r_4291)
   D-glyceraldehyde + H2O + NAD <-> 2 H+ + NADH + D-Glycerate  (cytoplasm)
   Genes: HFD1
   Note: added after new annotation (PR #142)

103. Glycerol-2-phosphate phosphohydrolase (r_4342)
   H2O + glycerol 2-phosphate(2-) -> glycerol + phosphate  (cytoplasm)

104. glycerol-1-phosphate phosphohydrolase (r_4435)
   H2O + glycerol 1-phosphate -> glycerol + phosphate  (cytoplasm)
   Genes: GPP1 or GPP2
   Note: added after the Biolog update (PR #149); glycerol 1-phosphate_P Source

105. PA phosphatase (1-16:0, 2-16:1), vacuolar membrane (r_2352)
   phosphatidate (1-16:0, 2-16:1) + H2O -> phosphate + diglyceride (1-16:0, 2-16:1) + 2 H+  (cytoplasm)
   Genes: DPP1
   Note: model.S(1658,1044) curated (PR #222)

106. PA phosphatase (1-16:0, 2-18:1), vacuolar membrane (r_2353)
   H2O + phosphatidate (1-16:0, 2-18:1) -> phosphate + diglyceride (1-16:0, 2-18:1) + 2 H+  (cytoplasm)
   Genes: DPP1
   Note: model.S(1658,1045) curated (PR #222)

107. PA phosphatase (1-16:1, 2-16:1), vacuolar membrane (r_2354)
   H2O + phosphatidate (1-16:1, 2-16:1) -> phosphate + diglyceride (1-16:1, 2-16:1) + 2 H+  (cytoplasm)
   Genes: DPP1
   Note: model.S(1658,1046) curated (PR #222)

108. PA phosphatase (1-16:1, 2-18:1), vacuolar membrane (r_2355)
   H2O + phosphatidate (1-16:1, 2-18:1) -> phosphate + diglyceride (1-16:1, 2-18:1) + 2 H+  (cytoplasm)
   Genes: DPP1
   Note: model.S(1658,1047) curated (PR #222)

109. PA phosphatase (1-18:0, 2-16:1), vacuolar membrane (r_2356)
   H2O + phosphatidate (1-18:0, 2-16:1) -> phosphate + diglyceride (1-18:0, 2-16:1) + 2 H+  (cytoplasm)
   Genes: DPP1
   Note: model.S(1658,1048) curated (PR #222)

110. PA phosphatase (1-18:0, 2-18:1), vacuolar membrane (r_2357)
   H2O + phosphatidate (1-18:0, 2-18:1) -> phosphate + diglyceride (1-18:0, 2-18:1) + 2 H+  (cytoplasm)
   Genes: DPP1
   Note: model.S(1658,1049) curated (PR #222)

111. PA phosphatase (1-18:1, 2-16:1), vacuolar membrane (r_2358)
   H2O + phosphatidate (1-18:1, 2-16:1) -> phosphate + diglyceride (1-18:1, 2-16:1) + 2 H+  (cytoplasm)
   Genes: DPP1
   Note: model.S(1658,1050) curated (PR #222)

112. PA phosphatase (1-18:1, 2-18:1), vacuolar membrane (r_2359)
   H2O + phosphatidate (1-18:1, 2-18:1) -> phosphate + diglyceride (1-18:1, 2-18:1) + 2 H+  (cytoplasm)
   Genes: DPP1
   Note: model.S(1658,1051) curated (PR #222)

113. diacylglycerol acyltransferase (1-16:0, 2-16:1, 3-16:0), lipid particle (r_2400)
   palmitoyl-CoA + diglyceride (1-16:0, 2-16:1) -> CoA + triglyceride (1-16:0, 2-16:1, 3-16:0)  (cytoplasm)
   Genes: DGA1

114. TAG lipase (1-16:0, 2-16:1, 3-16:0), lipid particle (r_3264)
   triglyceride (1-16:0, 2-16:1, 3-16:0) + H2O -> H+ + palmitate + diglyceride (1-16:0, 2-16:1)  (cytoplasm)
   Genes: LDH1 or TGL4 or TGL3 or TGL5 or ATG15

115. diacylglycerol acyltransferase (1-16:0, 2-16:1, 3-16:1), lipid particle (r_2408)
   palmitoleoyl-CoA(4-) + diglyceride (1-16:0, 2-16:1) -> CoA + triglyceride (1-16:0, 2-16:1, 3-16:1)  (cytoplasm)
   Genes: DGA1

116. TAG lipase (1-16:0, 2-16:1, 3-16:1), lipid particle (r_3265)
   triglyceride (1-16:0, 2-16:1, 3-16:1) + H2O -> H+ + palmitoleate + diglyceride (1-16:0, 2-16:1)  (cytoplasm)
   Genes: LDH1 or TGL4 or TGL3 or TGL5

117. diacylglycerol acyltransferase (1-16:0, 2-16:1, 3-18:0), lipid particle (r_2416)
   stearoyl-CoA + diglyceride (1-16:0, 2-16:1) -> CoA + triglyceride (1-16:0, 2-16:1, 3-18:0)  (cytoplasm)
   Genes: DGA1

118. TAG lipase (1-16:0, 2-16:1, 3-18:0), lipid particle (r_3266)
   triglyceride (1-16:0, 2-16:1, 3-18:0) + H2O -> H+ + stearate + diglyceride (1-16:0, 2-16:1)  (cytoplasm)
   Genes: LDH1 or TGL4 or TGL3 or TGL5

119. diacylglycerol acyltransferase (1-16:0, 2-16:1, 3-18:1), lipid particle (r_2424)
   oleoyl-CoA + diglyceride (1-16:0, 2-16:1) -> CoA + triglyceride (1-16:0, 2-16:1, 3-18:1)  (cytoplasm)
   Genes: DGA1

120. TAG lipase (1-16:0, 2-16:1, 3-18:1), lipid particle (r_3267)
   triglyceride (1-16:0, 2-16:1, 3-18:1) + H2O -> H+ + oleate + diglyceride (1-16:0, 2-16:1)  (cytoplasm)
   Genes: LDH1 or TGL4 or TGL3 or TGL5

121. diacylglycerol acyltransferase (1-16:0, 2-18:1, 3-16:0), lipid particle (r_2401)
   palmitoyl-CoA + diglyceride (1-16:0, 2-18:1) -> CoA + triglyceride (1-16:0, 2-18:1, 3-16:0)  (cytoplasm)
   Genes: DGA1

122. TAG lipase (1-16:0, 2-18:1, 3-16:0), lipid particle (r_3280)
   triglyceride (1-16:0, 2-18:1, 3-16:0) + H2O -> H+ + palmitate + diglyceride (1-16:0, 2-18:1)  (cytoplasm)
   Genes: LDH1 or TGL4 or TGL3 or TGL5

123. diacylglycerol acyltransferase (1-16:0, 2-18:1, 3-16:1), lipid particle (r_2409)
   palmitoleoyl-CoA(4-) + diglyceride (1-16:0, 2-18:1) -> CoA + triglyceride (1-16:0, 2-18:1, 3-16:1)  (cytoplasm)
   Genes: DGA1

124. TAG lipase (1-16:0, 2-18:1, 3-16:1), lipid particle (r_3281)
   triglyceride (1-16:0, 2-18:1, 3-16:1) + H2O -> H+ + palmitoleate + diglyceride (1-16:0, 2-18:1)  (cytoplasm)
   Genes: LDH1 or TGL4 or TGL3 or TGL5

125. diacylglycerol acyltransferase (1-16:0, 2-18:1, 3-18:0), lipid particle (r_2417)
   stearoyl-CoA + diglyceride (1-16:0, 2-18:1) -> CoA + triglyceride (1-16:0, 2-18:1, 3-18:0)  (cytoplasm)
   Genes: DGA1

126. TAG lipase (1-16:0, 2-18:1, 3-18:0), lipid particle (r_3282)
   triglyceride (1-16:0, 2-18:1, 3-18:0) + H2O -> H+ + stearate + diglyceride (1-16:0, 2-18:1)  (cytoplasm)
   Genes: LDH1 or TGL4 or TGL3 or TGL5

127. diacylglycerol acyltransferase (1-16:0, 2-18:1, 3-18:1), lipid particle (r_2425)
   oleoyl-CoA + diglyceride (1-16:0, 2-18:1) -> CoA + triglyceride (1-16:0, 2-18:1, 3-18:1)  (cytoplasm)
   Genes: DGA1

128. TAG lipase (1-16:0, 2-18:1, 3-18:1), lipid particle (r_3283)
   triglyceride (1-16:0, 2-18:1, 3-18:1) + H2O -> H+ + oleate + diglyceride (1-16:0, 2-18:1)  (cytoplasm)
   Genes: LDH1 or TGL4 or TGL3 or TGL5

129. diacylglycerol acyltransferase (1-16:1, 2-16:1, 3-16:0), lipid particle (r_2402)
   palmitoyl-CoA + diglyceride (1-16:1, 2-16:1) -> CoA + triglyceride (1-16:1, 2-16:1, 3-16:0)  (cytoplasm)
   Genes: DGA1

130. TAG lipase (1-16:1, 2-16:1, 3-16:0), lipid particle (r_3268)
   triglyceride (1-16:1, 2-16:1, 3-16:0) + H2O -> H+ + palmitate + diglyceride (1-16:1, 2-16:1)  (cytoplasm)
   Genes: LDH1 or TGL4 or TGL3 or TGL5

131. diacylglycerol acyltransferase (1-16:1, 2-16:1, 3-16:1), lipid particle (r_2410)
   palmitoleoyl-CoA(4-) + diglyceride (1-16:1, 2-16:1) -> CoA + triglyceride (1-16:1, 2-16:1, 3-16:1)  (cytoplasm)
   Genes: DGA1

132. TAG lipase (1-16:1, 2-16:1, 3-16:1), lipid particle (r_3269)
   triglyceride (1-16:1, 2-16:1, 3-16:1) + H2O -> H+ + palmitoleate + diglyceride (1-16:1, 2-16:1)  (cytoplasm)
   Genes: LDH1 or TGL4 or TGL3 or TGL5

133. diacylglycerol acyltransferase (1-16:1, 2-16:1, 3-18:0), lipid particle (r_2418)
   stearoyl-CoA + diglyceride (1-16:1, 2-16:1) -> CoA + triglyceride (1-16:1, 2-16:1, 3-18:0)  (cytoplasm)
   Genes: DGA1

134. TAG lipase (1-16:1, 2-16:1, 3-18:0), lipid particle (r_3270)
   triglyceride (1-16:1, 2-16:1, 3-18:0) + H2O -> H+ + stearate + diglyceride (1-16:1, 2-16:1)  (cytoplasm)
   Genes: LDH1 or TGL4 or TGL3 or TGL5

135. diacylglycerol acyltransferase (1-16:1, 2-16:1, 3-18:1), lipid particle (r_2426)
   oleoyl-CoA + diglyceride (1-16:1, 2-16:1) -> CoA + triglyceride (1-16:1, 2-16:1, 3-18:1)  (cytoplasm)
   Genes: DGA1

136. TAG lipase (1-16:1, 2-16:1, 3-18:1), lipid particle (r_3271)
   triglyceride (1-16:1, 2-16:1, 3-18:1) + H2O -> H+ + oleate + diglyceride (1-16:1, 2-16:1)  (cytoplasm)
   Genes: LDH1 or TGL4 or TGL3 or TGL5

137. diacylglycerol acyltransferase (1-16:1, 2-18:1, 3-16:0), lipid particle (r_2403)
   palmitoyl-CoA + diglyceride (1-16:1, 2-18:1) -> CoA + triglyceride (1-16:1, 2-18:1, 3-16:0)  (cytoplasm)
   Genes: DGA1

138. TAG lipase (1-16:1, 2-18:1, 3-16:0), lipid particle (r_3284)
   triglyceride (1-16:1, 2-18:1, 3-16:0) + H2O -> H+ + palmitate + diglyceride (1-16:1, 2-18:1)  (cytoplasm)
   Genes: LDH1 or TGL4 or TGL3 or TGL5

139. diacylglycerol acyltransferase (1-16:1, 2-18:1, 3-16:1), lipid particle (r_2411)
   palmitoleoyl-CoA(4-) + diglyceride (1-16:1, 2-18:1) -> CoA + triglyceride (1-16:1, 2-18:1, 3-16:1)  (cytoplasm)
   Genes: DGA1

140. TAG lipase (1-16:1, 2-18:1, 3-16:1), lipid particle (r_3285)
   triglyceride (1-16:1, 2-18:1, 3-16:1) + H2O -> H+ + palmitoleate + diglyceride (1-16:1, 2-18:1)  (cytoplasm)
   Genes: LDH1 or TGL4 or TGL3 or TGL5

141. diacylglycerol acyltransferase (1-16:1, 2-18:1, 3-18:0), lipid particle (r_2419)
   stearoyl-CoA + diglyceride (1-16:1, 2-18:1) -> CoA + triglyceride (1-16:1, 2-18:1, 3-18:0)  (cytoplasm)
   Genes: DGA1

142. TAG lipase (1-16:1, 2-18:1, 3-18:0), lipid particle (r_3286)
   triglyceride (1-16:1, 2-18:1, 3-18:0) + H2O -> H+ + stearate + diglyceride (1-16:1, 2-18:1)  (cytoplasm)
   Genes: LDH1 or TGL4 or TGL3 or TGL5

143. diacylglycerol acyltransferase (1-16:1, 2-18:1, 3-18:1), lipid particle (r_2427)
   oleoyl-CoA + diglyceride (1-16:1, 2-18:1) -> CoA + triglyceride (1-16:1, 2-18:1, 3-18:1)  (cytoplasm)
   Genes: DGA1

144. TAG lipase (1-16:1, 2-18:1, 3-18:1), lipid particle (r_3287)
   triglyceride (1-16:1, 2-18:1, 3-18:1) + H2O -> H+ + oleate + diglyceride (1-16:1, 2-18:1)  (cytoplasm)
   Genes: LDH1 or TGL4 or TGL3 or TGL5

145. diacylglycerol acyltransferase (1-18:0, 2-16:1, 3-16:0), lipid particle (r_2404)
   palmitoyl-CoA + diglyceride (1-18:0, 2-16:1) -> CoA + triglyceride (1-18:0, 2-16:1, 3-16:0)  (cytoplasm)
   Genes: DGA1

146. TAG lipase (1-18:0, 2-16:1, 3-16:0), lipid particle (r_3272)
   triglyceride (1-18:0, 2-16:1, 3-16:0) + H2O -> H+ + palmitate + diglyceride (1-18:0, 2-16:1)  (cytoplasm)
   Genes: LDH1 or TGL4 or TGL3 or TGL5

147. diacylglycerol acyltransferase (1-18:0, 2-16:1, 3-16:1), lipid particle (r_2412)
   palmitoleoyl-CoA(4-) + diglyceride (1-18:0, 2-16:1) -> CoA + triglyceride (1-18:0, 2-16:1, 3-16:1)  (cytoplasm)
   Genes: DGA1

148. TAG lipase (1-18:0, 2-16:1, 3-16:1), lipid particle (r_3273)
   triglyceride (1-18:0, 2-16:1, 3-16:1) + H2O -> H+ + palmitoleate + diglyceride (1-18:0, 2-16:1)  (cytoplasm)
   Genes: LDH1 or TGL4 or TGL3 or TGL5

149. diacylglycerol acyltransferase (1-18:0, 2-16:1, 3-18:0), lipid particle (r_2420)
   stearoyl-CoA + diglyceride (1-18:0, 2-16:1) -> CoA + triglyceride (1-18:0, 2-16:1, 3-18:0)  (cytoplasm)
   Genes: DGA1

150. TAG lipase (1-18:0, 2-16:1, 3-18:0), lipid particle (r_3274)
   triglyceride (1-18:0, 2-16:1, 3-18:0) + H2O -> H+ + stearate + diglyceride (1-18:0, 2-16:1)  (cytoplasm)
   Genes: LDH1 or TGL4 or TGL3 or TGL5

151. diacylglycerol acyltransferase (1-18:0, 2-16:1, 3-18:1), lipid particle (r_2428)
   oleoyl-CoA + diglyceride (1-18:0, 2-16:1) -> CoA + triglyceride (1-18:0, 2-16:1, 3-18:1)  (cytoplasm)
   Genes: DGA1

152. TAG lipase (1-18:0, 2-16:1, 3-18:1), lipid particle (r_3275)
   triglyceride (1-18:0, 2-16:1, 3-18:1) + H2O -> H+ + oleate + diglyceride (1-18:0, 2-16:1)  (cytoplasm)
   Genes: LDH1 or TGL4 or TGL3 or TGL5

153. diacylglycerol acyltransferase (1-18:0, 2-18:1, 3-16:0), lipid particle (r_2405)
   palmitoyl-CoA + diglyceride (1-18:0, 2-18:1) -> CoA + triglyceride (1-18:0, 2-18:1, 3-16:0)  (cytoplasm)
   Genes: DGA1

154. TAG lipase (1-18:0, 2-18:1, 3-16:0), lipid particle (r_3288)
   triglyceride (1-18:0, 2-18:1, 3-16:0) + H2O -> H+ + palmitate + diglyceride (1-18:0, 2-18:1)  (cytoplasm)
   Genes: LDH1 or TGL4 or TGL3 or TGL5

155. diacylglycerol acyltransferase (1-18:0, 2-18:1, 3-16:1), lipid particle (r_2413)
   palmitoleoyl-CoA(4-) + diglyceride (1-18:0, 2-18:1) -> CoA + triglyceride (1-18:0, 2-18:1, 3-16:1)  (cytoplasm)
   Genes: DGA1

156. TAG lipase (1-18:0, 2-18:1, 3-16:1), lipid particle (r_3289)
   triglyceride (1-18:0, 2-18:1, 3-16:1) + H2O -> H+ + palmitoleate + diglyceride (1-18:0, 2-18:1)  (cytoplasm)
   Genes: LDH1 or TGL4 or TGL3 or TGL5

157. diacylglycerol acyltransferase (1-18:0, 2-18:1, 3-18:0), lipid particle (r_2421)
   stearoyl-CoA + diglyceride (1-18:0, 2-18:1) -> CoA + triglyceride (1-18:0, 2-18:1, 3-18:0)  (cytoplasm)
   Genes: DGA1

158. TAG lipase (1-18:0, 2-18:1, 3-18:0), lipid particle (r_3290)
   triglyceride (1-18:0, 2-18:1, 3-18:0) + H2O -> H+ + stearate + diglyceride (1-18:0, 2-18:1)  (cytoplasm)
   Genes: LDH1 or TGL4 or TGL3 or TGL5

159. diacylglycerol acyltransferase (1-18:0, 2-18:1, 3-18:1), lipid particle (r_2429)
   oleoyl-CoA + diglyceride (1-18:0, 2-18:1) -> CoA + triglyceride (1-18:0, 2-18:1, 3-18:1)  (cytoplasm)
   Genes: DGA1

160. TAG lipase (1-18:0, 2-18:1, 3-18:1), lipid particle (r_3291)
   triglyceride (1-18:0, 2-18:1, 3-18:1) + H2O -> H+ + oleate + diglyceride (1-18:0, 2-18:1)  (cytoplasm)
   Genes: LDH1 or TGL4 or TGL3 or TGL5

161. diacylglycerol acyltransferase (1-18:1, 2-16:1, 3-16:0), lipid particle (r_2406)
   palmitoyl-CoA + diglyceride (1-18:1, 2-16:1) -> CoA + triglyceride (1-18:1, 2-16:1, 3-16:0)  (cytoplasm)
   Genes: DGA1

162. TAG lipase (1-18:1, 2-16:1, 3-16:0), lipid particle (r_3276)
   triglyceride (1-18:1, 2-16:1, 3-16:0) + H2O -> H+ + palmitate + diglyceride (1-18:1, 2-16:1)  (cytoplasm)
   Genes: LDH1 or TGL4 or TGL3 or TGL5

163. diacylglycerol acyltransferase (1-18:1, 2-16:1, 3-16:1), lipid particle (r_2414)
   palmitoleoyl-CoA(4-) + diglyceride (1-18:1, 2-16:1) -> CoA + triglyceride (1-18:1, 2-16:1, 3-16:1)  (cytoplasm)
   Genes: DGA1

164. TAG lipase (1-18:1, 2-16:1, 3-16:1), lipid particle (r_3277)
   triglyceride (1-18:1, 2-16:1, 3-16:1) + H2O -> H+ + palmitoleate + diglyceride (1-18:1, 2-16:1)  (cytoplasm)
   Genes: LDH1 or TGL4 or TGL3 or TGL5

165. diacylglycerol acyltransferase (1-18:1, 2-16:1, 3-18:0), lipid particle (r_2422)
   stearoyl-CoA + diglyceride (1-18:1, 2-16:1) -> CoA + triglyceride (1-18:1, 2-16:1, 3-18:0)  (cytoplasm)
   Genes: DGA1

166. TAG lipase (1-18:1, 2-16:1, 3-18:0), lipid particle (r_3278)
   triglyceride (1-18:1, 2-16:1, 3-18:0) + H2O -> H+ + stearate + diglyceride (1-18:1, 2-16:1)  (cytoplasm)
   Genes: LDH1 or TGL4 or TGL3 or TGL5

167. diacylglycerol acyltransferase (1-18:1, 2-16:1, 3-18:1), lipid particle (r_2430)
   oleoyl-CoA + diglyceride (1-18:1, 2-16:1) -> CoA + triglyceride (1-18:1, 2-16:1, 3-18:1)  (cytoplasm)
   Genes: DGA1

168. TAG lipase (1-18:1, 2-16:1, 3-18:1), lipid particle (r_3279)
   triglyceride (1-18:1, 2-16:1, 3-18:1) + H2O -> H+ + oleate + diglyceride (1-18:1, 2-16:1)  (cytoplasm)
   Genes: LDH1 or TGL4 or TGL3 or TGL5

169. diacylglycerol acyltransferase (1-18:1, 2-18:1, 3-16:0), lipid particle (r_2407)
   palmitoyl-CoA + diglyceride (1-18:1, 2-18:1) -> CoA + triglyceride (1-18:1, 2-18:1, 3-16:0)  (cytoplasm)
   Genes: DGA1

170. TAG lipase (1-18:1, 2-18:1, 3-16:0), lipid particle (r_3292)
   triglyceride (1-18:1, 2-18:1, 3-16:0) + H2O -> H+ + palmitate + diglyceride (1-18:1, 2-18:1)  (cytoplasm)
   Genes: LDH1 or TGL4 or TGL3 or TGL5

171. diacylglycerol acyltransferase (1-18:1, 2-18:1, 3-16:1), lipid particle (r_2415)
   palmitoleoyl-CoA(4-) + diglyceride (1-18:1, 2-18:1) -> CoA + triglyceride (1-18:1, 2-18:1, 3-16:1)  (cytoplasm)
   Genes: DGA1

172. TAG lipase (1-18:1, 2-18:1, 3-16:1), lipid particle (r_3293)
   triglyceride (1-18:1, 2-18:1, 3-16:1) + H2O -> H+ + palmitoleate + diglyceride (1-18:1, 2-18:1)  (cytoplasm)
   Genes: LDH1 or TGL4 or TGL3 or TGL5

173. diacylglycerol acyltransferase (1-18:1, 2-18:1, 3-18:0), lipid particle (r_2423)
   stearoyl-CoA + diglyceride (1-18:1, 2-18:1) -> CoA + triglyceride (1-18:1, 2-18:1, 3-18:0)  (cytoplasm)
   Genes: DGA1

174. TAG lipase (1-18:1, 2-18:1, 3-18:0), lipid particle (r_3294)
   triglyceride (1-18:1, 2-18:1, 3-18:0) + H2O -> H+ + stearate + diglyceride (1-18:1, 2-18:1)  (cytoplasm)
   Genes: LDH1 or TGL4 or TGL3 or TGL5

175. diacylglycerol acyltransferase (1-18:1, 2-18:1, 3-18:1), lipid particle (r_2431)
   oleoyl-CoA + diglyceride (1-18:1, 2-18:1) -> CoA + triglyceride (1-18:1, 2-18:1, 3-18:1)  (cytoplasm)
   Genes: DGA1

176. TAG lipase (1-18:1, 2-18:1, 3-18:1), lipid particle (r_3295)
   triglyceride (1-18:1, 2-18:1, 3-18:1) + H2O -> H+ + oleate + diglyceride (1-18:1, 2-18:1)  (cytoplasm)
   Genes: LDH1 or TGL4 or TGL3 or TGL5

177. DGPP phosphatase (1-16:0, 2-16:1), vacuolar membrane (r_3224)
   H2O + 1,2-diacylglycerol 3-diphosphate (1-16:0, 2-16:1) -> phosphatidate (1-16:0, 2-16:1) + phosphate + 2 H+  (cytoplasm)
   Genes: DPP1
   Note: model.S(1658,1898) curated (PR #222)

178. PA kinase (1-16:0, 2-16:1), vacuolar membrane (r_3340)
   phosphatidate (1-16:0, 2-16:1) + H+ + ATP <-> ADP + 1,2-diacylglycerol 3-diphosphate (1-16:0, 2-16:1)  (cytoplasm)
   Note: model.S(1658,2942) curated (PR #222)

179. DGPP phosphatase (1-16:1, 2-16:1), vacuolar membrane (r_3225)
   H2O + 1,2-diacylglycerol 3-diphosphate (1-16:1, 2-16:1) -> phosphate + phosphatidate (1-16:1, 2-16:1) + 2 H+  (cytoplasm)
   Genes: DPP1
   Note: model.S(1658,1899) curated (PR #222)

180. PA kinase (1-16:1, 2-16:1), vacuolar membrane (r_3341)
   phosphatidate (1-16:1, 2-16:1) + H+ + ATP <-> ADP + 1,2-diacylglycerol 3-diphosphate (1-16:1, 2-16:1)  (cytoplasm)
   Note: model.S(1658,2943) curated (PR #222)

181. DGPP phosphatase (1-18:0, 2-16:1), vacuolar membrane (r_3226)
   H2O + 1,2-diacylglycerol 3-diphosphate (1-18:0, 2-16:1) -> phosphate + phosphatidate (1-18:0, 2-16:1) + 2 H+  (cytoplasm)
   Genes: DPP1
   Note: model.S(1658,1900) curated (PR #222)

182. PA kinase (1-18:0, 2-16:1), vacuolar membrane (r_3342)
   phosphatidate (1-18:0, 2-16:1) + H+ + ATP <-> ADP + 1,2-diacylglycerol 3-diphosphate (1-18:0, 2-16:1)  (cytoplasm)
   Note: model.S(1658,2944) curated (PR #222)

183. DGPP phosphatase (1-18:1, 2-16:1), vacuolar membrane (r_3227)
   H2O + 1,2-diacylglycerol 3-diphosphate (1-18:1, 2-16:1) -> phosphate + phosphatidate (1-18:1, 2-16:1) + 2 H+  (cytoplasm)
   Genes: DPP1
   Note: model.S(1658,1901) curated (PR #222)

184. PA kinase (1-18:1, 2-16:1), vacuolar membrane (r_3343)
   phosphatidate (1-18:1, 2-16:1) + H+ + ATP <-> ADP + 1,2-diacylglycerol 3-diphosphate (1-18:1, 2-16:1)  (cytoplasm)
   Note: model.S(1658,2945) curated (PR #222)

185. DGPP phosphatase (1-16:0, 2-18:1), vacuolar membrane (r_3228)
   H2O + 1,2-diacylglycerol 3-diphosphate (1-16:0, 2-18:1) -> phosphate + phosphatidate (1-16:0, 2-18:1) + 2 H+  (cytoplasm)
   Genes: DPP1
   Note: model.S(1658,1902) curated (PR #222)

186. PA kinase (1-16:0, 2-18:1), vacuolar membrane (r_3344)
   phosphatidate (1-16:0, 2-18:1) + H+ + ATP <-> ADP + 1,2-diacylglycerol 3-diphosphate (1-16:0, 2-18:1)  (cytoplasm)
   Note: model.S(1658,2946) curated (PR #222)

187. DGPP phosphatase (1-16:1, 2-18:1), vacuolar membrane (r_3229)
   H2O + 1,2-diacylglycerol 3-diphosphate (1-16:1, 2-18:1) -> phosphate + phosphatidate (1-16:1, 2-18:1) + 2 H+  (cytoplasm)
   Genes: DPP1
   Note: model.S(1658,1903) curated (PR #222)

188. PA kinase (1-16:1, 2-18:1), vacuolar membrane (r_3345)
   phosphatidate (1-16:1, 2-18:1) + H+ + ATP <-> ADP + 1,2-diacylglycerol 3-diphosphate (1-16:1, 2-18:1)  (cytoplasm)
   Note: model.S(1658,2947) curated (PR #222)

189. DGPP phosphatase (1-18:0, 2-18:1), vacuolar membrane (r_3230)
   H2O + 1,2-diacylglycerol 3-diphosphate (1-18:0, 2-18:1) -> phosphate + phosphatidate (1-18:0, 2-18:1) + 2 H+  (cytoplasm)
   Genes: DPP1
   Note: model.S(1658,1904) curated (PR #222)

190. PA kinase (1-18:0, 2-18:1), vacuolar membrane (r_3346)
   phosphatidate (1-18:0, 2-18:1) + H+ + ATP <-> ADP + 1,2-diacylglycerol 3-diphosphate (1-18:0, 2-18:1)  (cytoplasm)
   Note: model.S(1658,2948) curated (PR #222)

191. DGPP phosphatase (1-18:1, 2-18:1), vacuolar membrane (r_3231)
   H2O + 1,2-diacylglycerol 3-diphosphate (1-18:1, 2-18:1) -> phosphate + phosphatidate (1-18:1, 2-18:1) + 2 H+  (cytoplasm)
   Genes: DPP1
   Note: model.S(1658,1905) curated (PR #222)

192. PA kinase (1-18:1, 2-18:1), vacuolar membrane (r_3347)
   phosphatidate (1-18:1, 2-18:1) + H+ + ATP <-> ADP + 1,2-diacylglycerol 3-diphosphate (1-18:1, 2-18:1)  (cytoplasm)
   Note: model.S(1658,2949) curated (PR #222)